Thiamine metabolism in Homo sapiens
Subsystem of Generic genome-scale metabolic model of Homo sapiens (QuantitativeBiology/ai-hackathon-humangem), a genome-scale metabolic model of Homo sapiens. It holds 7 reactions and 6 genes.

1. Thiamin diphosphate phosphohydrolase (MAR08744), EC 3.6.1.15
   H2O + thiamin-PP => H+ + Pi + thiamin-P  (mitochondria)
   Genes: NTPCR

2. pyruvate:thiamin diphosphate acetaldehydetransferase (decarboxylating) (MAR08746), EC 1.2.4.1
   H+ + pyruvate + thiamin-PP => 2-(alpha-hydroxyethyl)thiamine-diphosphate + CO2  (mitochondria)
   Genes: (PDHA1 and PDHB) or (PDHA2 and PDHB)

3. ATP:thiamine diphosphotransferase (MAR04204), EC 2.7.6.2
   ATP + thiamin => AMP + H+ + thiamin-PP  (cytosol)
   Genes: TPK1

4. ATP:thiamine-diphosphate phosphotransferase (MAR04206), EC 2.7.6.2
   ATP + thiamin-PP => ADP + thiamin-PPP  (cytosol)
   Genes: TPK1

5. Thiamin-triphosphate phosphohydrolase (MAR04207), EC 3.6.1.28
   H2O + thiamin-PPP => H+ + Pi + thiamin-PP  (cytosol)
   Genes: THTPA

6. Thiamin diphosphate phosphohydrolase (MAR04208), EC 3.6.1.15
   H2O + thiamin-PP => H+ + Pi + thiamin-P  (cytosol)
   Genes: NTPCR

7. thiamin monophosphate phosphohydrolase (MAR08748)
   H2O + thiamin-P => Pi + thiamin  (cytosol)